Organism: Kingella oralis ATCC 51147
Category: Metabolite Pathway / Metabolic
Propagated by homology from SMP0653493

## Description
The metabolism of 1-Acyl-sn-glycero-3-phosphoethanolamine compounds represents a tightly coordinated sequence of biosynthetic and degradative processes that connect lipid metabolism with central carbon pathways such as glycolysis. The pathway typically begins with the formation of glycerol 3-phosphate, generated through the NADPH-dependent reduction of dihydroxyacetone phosphate (DHAP) by glycerol-3-phosphate dehydrogenase, linking the lipid pathway to glycolytic intermediates. This glycerol 3-phosphate then serves as a foundational scaffold for phospholipid biosynthesis. In the first acylation step, glycerol-3-phosphate acyltransferase transfers an acyl group from a corresponding acyl-CoA (such as lauroyl-, myristoyl-, or palmitoyl-CoA) to the sn-1 position, producing a lysophosphatidic acid (LysoPA) species. A second acyl chain, typically unsaturated, is added at the sn-2 position by 1-acylglycerol-3-phosphate O-acyltransferase, forming a fully acylated phosphatidic acid (PA). This PA is then activated by CDP-diglyceride synthetase using cytidine triphosphate (CTP) to yield CDP-diacylglycerol (CDP-DG), a key intermediate in the biosynthesis of phospholipids. Through the action of phosphatidylserine synthase, L-serine is incorporated to form phosphatidylserine (PS), which is subsequently decarboxylated by phosphatidylserine decarboxylase to produce phosphatidylethanolamine (PE). This PE can then undergo N-acylation of its ethanolamine headgroup, catalyzed by phospholipase A1, which transfers an additional acyl group (often saturated) from an acyl-CoA to form 1-Acyl-sn-glycero-3-phosphoethanolamine (N-acyl-PE). At this point, the N-acyl-PE molecule may function as a membrane-associated signaling or structural lipid. However, it can also be routed back into central metabolism. Glycerophosphoryl diester phosphodiesterase hydrolyzes the compound to yield 1-acyl-sn-glycerol 3-phosphate, ethanolamine, and a proton. The liberated ethanolamine is further catabolized by ethanolamine ammonia-lyase, which converts it into acetaldehyde and ammonia. Acetaldehyde is then oxidized by acetaldehyde dehydrogenase in the presence of NAD⁺ and Coenzyme A to form acetyl-CoA, a core metabolic intermediate that feeds directly into the TCA cycle or glycolysis via the acetyl-CoA.

Pathway: 1-Acyl-sn-glycero-3-phosphoglycerol (N-C12:0) metabolism (SMP0695505)